bin_41 (hariszaf/microbetag): Fatty Acid Degradation
Organism: an organism or community that the file does not name
6 reactions and 9 genes.
The model file names no subsystems; reactions are grouped by the subsystem or pathway that their identifiers have in BiGG, VMH, KEGG or MetaCyc, so a group may be only a fragment of its pathway.

- Crotonoyl-CoA + H+ + NADH → Butanoyl-CoA + NAD+ in the cytosol. Acyl-CoA dehydrogenase (butanoyl-CoA) (EC 1.3.1.44, 1.3.1.9, 1.3.99.2), encoded by bin_41_peg_1874 or bin_41_peg_4483 or bin_41_peg_5319 or bin_41_peg_5320.
- H+ + Trans-Hex-2-enoyl-CoA + NADH ⇌ Hexanoyl-CoA (n-C6:0CoA) + NAD+ in the cytosol. Acyl-CoA dehydrogenase (hexanoyl-CoA) (EC 1.3.1.44), encoded by bin_41_peg_4483 or bin_41_peg_5319.
- NAD+ + Octanoyl-CoA (n-C8:0CoA) ⇌ H+ + NADH + Trans-Oct-2-enoyl-CoA in the cytosol. Acyl-CoA dehydrogenase (octanoyl-CoA) (EC 1.3.99.3), encoded by bin_41_peg_4483 or bin_41_peg_5319.
- ATP + CoA + Tetradecanoate (n-C14:0) → AMP + Diphosphate + Tetradecanoyl-CoA (n-C14:0CoA) in the cytosol. Fatty acid  CoA ligase  tetradecanoate, encoded by bin_41_peg_3300 or bin_41_peg_5277 or bin_41_peg_6264.
- NAD+ + Tetradecanoyl-CoA (n-C14:0CoA) ⇌ H+ + NADH + Trans-Tetradec-2-enoyl-CoA in the cytosol. Acyl-CoA dehydrogenase (tetradecanoyl-CoA) (EC 1.3.99.3), encoded by bin_41_peg_4483 or bin_41_peg_5319.
- (S)-3-Hydroxybutanoyl-CoA + 4 H+ → Crotonyl-CoA + H2O in the cytosol. HBCH, encoded by bin_41_peg_3881 or bin_41_peg_7739.

Genes: bin_41_peg_1874, bin_41_peg_4483, bin_41_peg_5319, bin_41_peg_5320, bin_41_peg_3300, bin_41_peg_5277, bin_41_peg_6264, bin_41_peg_3881, bin_41_peg_7739